A KEGG organism pathway
Organism: Moraxella sp. DOX410 (Prokaryotes > Bacteria > other Gammaproteobacteria > Moraxella)
Derived from the reference map by orthology, which does not show that the pathway is active here.
Only part of this genome's gene assignments is listed here.

Reaction sequence 1:
Step 1: D-Glucose 1-phosphate => dTDP-glucose. dTTP + D-Glucose 1-phosphate <=> Diphosphate + dTDP-glucose (R02328, EC 2.7.7.24). Catalysed by glucose-1-phosphate thymidylyltransferase: rfbA (RNZ41_04765).
Step 2: dTDP-glucose => dTDP-4-oxo-6-deoxy-D-glucose. dTDP-glucose <=> dTDP-4-oxo-6-deoxy-D-glucose + H2O (R06513, EC 4.2.1.46). Catalysed by dTDP-glucose 4,6-dehydratase: rfbB (RNZ41_04755).
Step 3: dTDP-4-oxo-6-deoxy-D-glucose <=> dTDP-4-dehydro-beta-L-rhamnose (R06514, EC 5.1.3.13). Catalysed by dTDP-4-dehydrorhamnose 3,5-epimerase: rfbC (RNZ41_04770).
Step 4: dTDP-4-dehydro-beta-L-rhamnose => dTDP-L-rhamnose. dTDP-L-rhamnose + NADP+ <=> dTDP-4-dehydro-beta-L-rhamnose + NADPH + H+ (R02777, EC 1.1.1.133). Catalysed by dTDP-4-dehydrorhamnose reductase: rfbD (RNZ41_04760).

This pathway is Streptomycin biosynthesis - Moraxella sp. DOX410.
KEGG pathway mow00521
Class: Metabolism > Biosynthesis of other secondary metabolites

Modules complete in this genome:
* dTDP-L-Rha biosynthesis, Glc-1P => dTDP-L-Rha (M00793)
